One subsystem of AGORA2 Enterococcus mundtii ATCC 882, a genome-scale metabolic model of Enterococcus mundtii ATCC 882, version 2.01: 18 reactions and 3 genes.

1. Hydrolysis of L-alanyl-L-aspartate, EC 3.4.11.23
   L-alanyl-L-aspartate + H2O <=> L-alanine + L-aspartate  (cytosol)
   Genes: UAC_RS10740 or UAC_RS10995 or UAC_RS11600

2. Hydrolysis of L-alanyl-L-glutamine, EC 3.4.11.23
   L-alanyl-L-glutamine + H2O <=> L-alanine + L-glutamine  (cytosol)
   Genes: UAC_RS10740 or UAC_RS10995 or UAC_RS11600

3. Hydrolysis of L-alanyl-L-glutamate, EC 3.4.11.23
   L-alanyl-L-glutamate + H2O <=> L-alanine + L-glutamate  (cytosol)
   Genes: UAC_RS10740 or UAC_RS10995 or UAC_RS11600

4. Hydrolysis of L-alanylglycine, EC 3.4.11.23
   L-alanylglycine + H2O <=> L-alanine + Glycine  (cytosol)
   Genes: UAC_RS10740 or UAC_RS10995 or UAC_RS11600

5. Hydrolysis of L-alanyl-L-histidine, EC 3.4.11.23
   L-alanyl-L-histidine + H2O <=> L-alanine + L-histidine  (cytosol)
   Genes: UAC_RS10740 or UAC_RS10995 or UAC_RS11600

6. Hydrolysis of L-alanyl-L-leucine, EC 3.4.11.23
   L-alanyl-L-leucine + H2O <=> L-alanine + L-leucine  (cytosol)
   Genes: UAC_RS10740 or UAC_RS10995 or UAC_RS11600

7. Hydrolysis of L-alanyl-L-threonine, EC 3.4.11.23
   L-alanyl-L-threonine + H2O <=> L-alanine + L-threonine  (cytosol)
   Genes: UAC_RS10740 or UAC_RS10995 or UAC_RS11600

8. Hydrolysis of L-methionyl-L-alanine, EC 3.4.11.23
   H2O + L-methionyl-L-alanine <=> L-alanine + L-methionine  (cytosol)
   Genes: UAC_RS10740 or UAC_RS10995 or UAC_RS11600

9. Hydrolysis of Glycyl-L-methionine, EC 3.4.11.23
   Glycyl-L-methionine + H2O <=> Glycine + L-methionine  (cytosol)
   Genes: UAC_RS10740 or UAC_RS10995 or UAC_RS11600

10. Hydrolysis of Glycyl-L-asparagine, EC 3.4.11.23
   Glycyl-L-asparagine + H2O <=> L-asparagine + Glycine  (cytosol)
   Genes: UAC_RS10740 or UAC_RS10995 or UAC_RS11600

11. Hydrolysis of Glycyl-L-aspartate, EC 3.4.11.23
   Glycyl-L-aspartate + H2O <=> L-aspartate + Glycine  (cytosol)
   Genes: UAC_RS10740 or UAC_RS10995 or UAC_RS11600

12. Hydrolysis of Glycyl-L-glutamine, EC 3.4.11.23
   Glycyl-L-glutamine + H2O <=> L-glutamine + Glycine  (cytosol)
   Genes: UAC_RS10740 or UAC_RS10995 or UAC_RS11600

13. Hydrolysis of Glycyl-L-glutamate, EC 3.4.11.23
   Glycyl-L-glutamate + H2O <=> L-glutamate + Glycine  (cytosol)
   Genes: UAC_RS10740 or UAC_RS10995 or UAC_RS11600

14. Hydrolysis of Glycylleucine, EC 3.4.11.2
   Glycylleucine + H2O <=> Glycine + L-leucine  (cytosol)
   Genes: UAC_RS10740 or UAC_RS10995 or UAC_RS11600

15. Hydrolysis of Glycylphenylalanine, EC 3.4.11.2
   Glycylphenylalanine + H2O <=> Glycine + L-phenylalanine  (cytosol)
   Genes: UAC_RS10740 or UAC_RS10995 or UAC_RS11600

16. Hydrolysis of Prolylglycine, EC 3.4.13.18
   Glycylproline + H2O <=> Glycine + L-proline  (cytosol)
   Genes: UAC_RS10740 or UAC_RS10995 or UAC_RS11600

17. Hydrolysis of Glycyl-L-tyrosine, EC 3.4.11.23
   Glycyl-L-tyrosine + H2O <=> Glycine + L-tyrosine  (cytosol)
   Genes: UAC_RS10740 or UAC_RS10995 or UAC_RS11600

18. Gly-Cys aminopeptidase
   Gly-Cys + H2O => L-cysteine + Glycine  (cytosol)
   Genes: UAC_RS10740 or UAC_RS10995 or UAC_RS11600

Subsystem: Peptide metabolism